Pathway: Toluene degradation - Escherichia coli O104:H4 2009EL-2071 (EAEC)
KEGG pathway eso00623
Organism: Escherichia coli O104:H4 2009EL-2071 (EAEC) (Prokaryotes > Bacteria > Enterobacteria > Escherichia)
Derived from the reference map by orthology, which does not show that the pathway is active here.
Class: Metabolism > Xenobiotics biodegradation and metabolism

Reactions
* 3-Chloro-2-methyldienelactone => 3-Chloro-2-methylmaleylacetate. 3-Chloro-2-methyldienelactone + H2O <=> 3-Chloro-2-methylmaleylacetate (R09220, EC 3.1.1.45). Catalysed by carboxymethylenebutenolidase: O3O_21730, O3O_00630.
* 2-Chloro-5-methyl-cis-dienelactone => 2-Chloro-5-methylmaleylacetate. 2-Chloro-5-methyl-cis-dienelactone + H2O <=> 2-Chloro-5-methylmaleylacetate (R09222, EC 3.1.1.45). Catalysed by carboxymethylenebutenolidase: O3O_21730, O3O_00630.
